3beta-hydroxysesquiterpene lactone biosynthesis in an organism or community that the file does not name
Subsystem of Prokaryote_Universal (emmamglass/reconstructor), a genome-scale metabolic model of an organism or community that the file does not name. It holds 3 reactions.
The model file names no subsystems; reactions are grouped by the subsystem or pathway that their identifiers have in BiGG, VMH, KEGG or MetaCyc, so a group may be only a fragment of its pathway.

reaction | equation | compartment | EC | gene rule | PMID
costunolide 3-hydroxylase | O2 + Costunolide + Red-NADPH-Hemoprotein-Reductases <-> H2O + H+ + Flavin + (3aS,6E,9S,10E,11aR)-9-hydroxy-6,10-dimethyl-3-methylene-3a,4,5,8,9,11a-hexahydrocyclodeca[b]furan-2(3H)-one | cytosol | - | - | -
rxn43322_c | O2 + Costunolide + Red-NADPH-Hemoprotein-Reductases <-> H2O + H+ + Flavin + (-)-Parthenolide | cytosol | - | - | -
parthenolide 3-hydroxylase | O2 + Red-NADPH-Hemoprotein-Reductases + (-)-Parthenolide <-> H2O + H+ + Flavin + 3beta-hydroxyparthenolide | cytosol | - | - | -